GCF_003149285.1 (pascalaldo/bigg_models_data): Central Metabolism
Organism: an organism or community that the file does not name
4 reactions and 4 genes.
The model file names no subsystems; reactions are grouped by the subsystem or pathway that their identifiers have in BiGG, VMH, KEGG or MetaCyc, so a group may be only a fragment of its pathway.

- 3-Hydroxypropanal + H+ + NADH ⇌ 1,3-Propanediol + NAD+ in the cytosol. 1,3-propanediol dehydrogenase (EC 1.1.1.202), encoded by CLOINNGCF_003149285_09555. Rhea 23188, 23189; KEGG R03119; MetaNetX MNXR94691.
- 2 H+ [periplasm] + Menaquinone 8 [cytosol] + Succinate [cytosol] → Fumarate [cytosol] + 2 H+ [cytosol] + Menaquinol 8 [cytosol]. Fumarate reductase / succinate dehydrogenase (irreversible) (periplasmic, membrane potential dissipating), encoded by CLOINNGCF_003149285_20350. MetaNetX MNXR99638.
- Myo-Inositol + NAD+ → 2-Inosose + H+ + NADH in the cytosol. Inositol 2-dehydrogenase (EC 1.1.1.18), encoded by CLOINNGCF_003149285_16355. Rhea 16949, 16950; KEGG R01183; MetaNetX MNXR100842.
- ATP + Phosphate + Pyruvate → AMP + H+ + Phosphoenolpyruvate + Diphosphate in the cytosol. Pyruvate,phosphate dikinase. (EC 2.7.9.1), encoded by CLOINNGCF_003149285_15335. Rhea 10756, 10757; KEGG R00206; MetaNetX MNXR103107.

Genes: CLOINNGCF_003149285_09555, CLOINNGCF_003149285_20350, CLOINNGCF_003149285_16355, CLOINNGCF_003149285_15335